Transport, Inner Membrane in Paenibacillus barengoltzii G22
Subsystem of EMBL GEMs Paenibacillus barengoltzii G22, a genome-scale metabolic model of Paenibacillus barengoltzii G22. It holds 97 reactions and 57 genes.
The model file names no subsystems; reactions are grouped by the subsystem or pathway that their identifiers have in BiGG, VMH, KEGG or MetaCyc, so a group may be only a fragment of its pathway.

reaction | equation | compartment | EC | gene rule | PMID
(R)-Propane-1,2-diol facilitated transport (periplasm) | (R)-Propane-1,2-diol [periplasm] <-> (R)-Propane-1,2-diol [cytosol] | several | - | - | -
2-Acyl-sn-glycero-3-phosphatidate (n-C12:0) transporter via facilitated diffusion (periplasm) | 2-dodecanoyl-sn-glycerol 3-phosphate [periplasm] -> 2-dodecanoyl-sn-glycerol 3-phosphate [cytosol] | several | - | C812_RS10935 | -
2-Acyl-sn-glycero-3-phosphatidate (n-C14:0) transporter via facilitated diffusion (periplasm) | 2-tetradecanoyl-sn-glycerol 3-phosphate [periplasm] -> 2-tetradecanoyl-sn-glycerol 3-phosphate [cytosol] | several | - | C812_RS10935 | -
2-Acyl-sn-glycero-3-phosphatidate (n-C16:0) transporter via facilitated diffusion (periplasm) | 2-hexadecanoyl-sn-glycerol 3-phosphate [periplasm] -> 2-hexadecanoyl-sn-glycerol 3-phosphate [cytosol] | several | - | C812_RS10935 | -
2-Acyl-sn-glycero-3-phosphatidate (n-C16:1) transporter via facilitated diffusion (periplasm) | 2-hexadec-9-enoyl-sn-glycerol 3-phosphate [periplasm] -> 2-hexadec-9-enoyl-sn-glycerol 3-phosphate [cytosol] | several | - | C812_RS10935 | -
2-Acyl-sn-glycero-3-phosphatidate (n-C18:1) transporter via facilitated diffusion (periplasm) | 2-octadec-11-enoyl-sn-glycerol 3-phosphate [periplasm] -> 2-octadec-11-enoyl-sn-glycerol 3-phosphate [cytosol] | several | - | C812_RS10935 | -
2-Acyl-sn-glycero-3-phosphoethanolamine (n-C12:0) transporter via facilitated diffusion (periplasm) | 2-Acyl-sn-glycero-3-phosphoethanolamine (n-C12:0) [periplasm] -> 2-Acyl-sn-glycero-3-phosphoethanolamine (n-C12:0) [cytosol] | several | - | C812_RS10935 | -
2-Acyl-sn-glycero-3-phosphoethanolamine (n-C14:0) transporter via facilitated diffusion (periplasm) | 2-Acyl-sn-glycero-3-phosphoethanolamine (n-C14:0) [periplasm] -> 2-Acyl-sn-glycero-3-phosphoethanolamine (n-C14:0) [cytosol] | several | - | C812_RS10935 | -
2-Acyl-sn-glycero-3-phosphoethanolamine (n-C14:1) transporter via facilitated diffusion (periplasm) | 2-Acyl-sn-glycero-3-phosphoethanolamine (n-C14:1) [periplasm] -> 2-Acyl-sn-glycero-3-phosphoethanolamine (n-C14:1) [cytosol] | several | - | C812_RS10935 | -
2-Acyl-sn-glycero-3-phosphoethanolamine (n-C16:0) transporter via facilitated diffusion (periplasm) | 2-Acyl-sn-glycero-3-phosphoethanolamine (n-C16:0) [periplasm] -> 2-Acyl-sn-glycero-3-phosphoethanolamine (n-C16:0) [cytosol] | several | - | C812_RS10935 | -
2-Acyl-sn-glycero-3-phosphoethanolamine (n-C16:1) transporter via facilitated diffusion (periplasm) | 2-Acyl-sn-glycero-3-phosphoethanolamine (n-C16:1) [periplasm] -> 2-Acyl-sn-glycero-3-phosphoethanolamine (n-C16:1) [cytosol] | several | - | C812_RS10935 | -
2-Acyl-sn-glycero-3-phosphoethanolamine (n-C18:0) transporter via facilitated diffusion (periplasm) | 2-Acyl-sn-glycero-3-phosphoethanolamine (n-C18:0) [periplasm] -> 2-Acyl-sn-glycero-3-phosphoethanolamine (n-C18:0) [cytosol] | several | - | C812_RS10935 | -
2-Acyl-sn-glycero-3-phosphoethanolamine (n-C18:1) transporter via facilitated diffusion (periplasm) | 2-Acyl-sn-glycero-3-phosphoethanolamine (n-C18:1) [periplasm] -> 2-Acyl-sn-glycero-3-phosphoethanolamine (n-C18:1) [cytosol] | several | - | C812_RS10935 | -
2-Acyl-sn-glycero-3-phosphoglycerol (n-C12:0) transporter via facilitated diffusion (periplasm) | 2-Acyl-sn-glycero-3-phosphoglycerol (n-C12:0) [periplasm] -> 2-Acyl-sn-glycero-3-phosphoglycerol (n-C12:0) [cytosol] | several | - | C812_RS10935 | -
2-Acyl-sn-glycero-3-phosphoglycerol (n-C14:1) transporter via facilitated diffusion (periplasm) | 2-Acyl-sn-glycero-3-phosphoglycerol (n-C14:1) [periplasm] -> 2-Acyl-sn-glycero-3-phosphoglycerol (n-C14:1) [cytosol] | several | - | C812_RS10935 | -
2-Acyl-sn-glycero-3-phosphoglycerol (n-C16:0) transporter via facilitated diffusion (periplasm) | 2-Acyl-sn-glycero-3-phosphoglycerol (n-C16:0) [periplasm] -> 2-Acyl-sn-glycero-3-phosphoglycerol (n-C16:0) [cytosol] | several | - | C812_RS10935 | -
2DHGLCNkt tpp | H+ [periplasm] + 2-Dehydro-D-gluconate [periplasm] -> H+ [cytosol] + 2-Dehydro-D-gluconate [cytosol] | several | - | - | -
3OXOADPt LPAREN pp RPAREN | H+ [periplasm] + 3-Oxoadipate [periplasm] <-> H+ [cytosol] + 3-Oxoadipate [cytosol] | several | - | - | -
4 hydroxyphenylacetate transport in via proton symport periplasm | H+ [periplasm] + 4-Hydroxyphenylacetate [periplasm] -> H+ [cytosol] + 4-Hydroxyphenylacetate [cytosol] | several | - | C812_RS03500 | -
Adenine transport via proton symport (reversible) (periplasm) | Adenine [periplasm] + H+ [periplasm] <-> Adenine [cytosol] + H+ [cytosol] | several | - | C812_RS15045 | -
Adenosine transport in via proton symport (periplasm) | Adenosine [periplasm] + H+ [periplasm] <-> Adenosine [cytosol] + H+ [cytosol] | several | - | - | -
D-alanyl-D-alanine (DalaDala) transport via ABC system (periplasm) | ATP [cytosol] + H2O [cytosol] + D-Alanyl-D-alanine [periplasm] -> ADP [cytosol] + D-Alanyl-D-alanine [cytosol] + H+ [cytosol] + Phosphate [cytosol] | several | - | C812_RS02355 and C812_RS02360 and C812_RS02365 and nikC and C812_RS02370 | -
L-arabinose transport via proton antiport (periplasm) | L-Arabinose [cytosol] + H+ [periplasm] -> H+ [cytosol] + L-Arabinose [periplasm] | several | - | C812_RS19575 | -
L-arginine transport via ABC system (periplasm) | ATP [cytosol] + H2O [cytosol] + L-Arginine [periplasm] -> ADP [cytosol] + L-Arginine [cytosol] + H+ [cytosol] + Phosphate [cytosol] | several | 3.6.3.21 | C812_RS13650 and C812_RS13655 | -
L-ascorbate transport via PEP:Pyr PTS (periplasm) | Phosphoenolpyruvate [cytosol] + L-Ascorbate [periplasm] -> L-ascorbate-6-phosphate [cytosol] + Pyruvate [cytosol] | several | - | - | -
Aspartate transport via proton symport (2 H) (periplasm) | L-Aspartate [periplasm] + 2 H+ [periplasm] -> L-Aspartate [cytosol] + 2 H+ [cytosol] | several | - | - | -
L-Cysteinylglycine (Cys-Gly) transport via ABC system (periplasm) | ATP [cytosol] + H2O [cytosol] + Cys-Gly [periplasm] -> ADP [cytosol] + Cys-Gly [cytosol] + H+ [cytosol] + Phosphate [cytosol] | several | - | C812_RS02355 and C812_RS02360 and C812_RS02365 and nikC and C812_RS02370 | -
CO2 transporter via diffusion (periplasm) | CO2 [periplasm] <-> CO2 [cytosol] | several | - | none (spontaneous) | -
Chromate transport via ABC system (periplasm) | ATP [cytosol] + H2O [cytosol] + Chromate [periplasm] -> ADP [cytosol] + H+ [cytosol] + Phosphate [cytosol] + Chromate [cytosol] | several | - | C812_RS12825 and cysW and cysT and C812_RS15945 | -
D-alanine transport in via proton symport (periplasm) | D-Alanine [periplasm] + H+ [periplasm] -> D-Alanine [cytosol] + H+ [cytosol] | several | - | C812_RS00800 | -
D-arabinose transport via proton antiport (periplasm) | H+ [periplasm] + D Arabinose [cytosol] -> H+ [cytosol] + D Arabinose [periplasm] | several | - | C812_RS11815 or C812_RS19575 | -
Ethanesulfonate transport via ABC system (periplasm) | ATP [cytosol] + H2O [cytosol] + Ethanesulfonate [periplasm] -> ADP [cytosol] + Ethanesulfonate [cytosol] + H+ [cytosol] + Phosphate [cytosol] | several | - | - | -
Fatty-acid--CoA ligase (isovalerate transport via vectoral Co-A coupling) | ATP [cytosol] + CoA [cytosol] + H+ [periplasm] + 3-Methylbutanoic acid [periplasm] -> AMP [cytosol] + H+ [cytosol] + Diphosphate [cytosol] + Isovaleryl-CoA [cytosol] | several | - | - | -
Sn-glycerol-3-phosphoglycerol transport via ABC system (periplasm) | ATP [cytosol] + H2O [cytosol] + Glycerophosphoglycerol [periplasm] -> ADP [cytosol] + Glycerophosphoglycerol [cytosol] + H+ [cytosol] + Phosphate [cytosol] | several | - | C812_RS04725 and C812_RS05485 and C812_RS11235 and C812_RS20560 | -
Sn-glycerol-3-phosphoserine transport via ABC system (periplasm) | ATP [cytosol] + H2O [cytosol] + Glycerophosphoserine [periplasm] -> ADP [cytosol] + Glycerophosphoserine [cytosol] + H+ [cytosol] + Phosphate [cytosol] | several | - | C812_RS04725 and C812_RS05485 and C812_RS11235 and C812_RS20560 | -
D-galacturonate transport via proton symport, reversible (periplasm) | D-Galacturonate [periplasm] + H+ [periplasm] <-> D-Galacturonate [cytosol] + H+ [cytosol] | several | - | WP_016314452.1 | -
D-gluconate transport via proton symport, reversible (periplasm) | D-Gluconate [periplasm] + H+ [periplasm] <-> D-Gluconate [cytosol] + H+ [cytosol] | several | - | C812_RS20670 | -
D-glucuronate transport via proton symport, reversible (periplasm) | D-Glucuronate [periplasm] + H+ [periplasm] <-> D-Glucuronate [cytosol] + H+ [cytosol] | several | - | WP_016314452.1 | -
L-glutamine transport via ABC system (periplasm) | ATP [cytosol] + H2O [cytosol] + L-Glutamine [periplasm] -> ADP [cytosol] + L-Glutamine [cytosol] + H+ [cytosol] + Phosphate [cytosol] | several | 3.6.3.21 | (C812_RS13650 and C812_RS13655) or (C812_RS12560 and C812_RS13035 and C812_RS13660) or (C812_RS12560 and C812_RS13660 and phnC) | -
Sn-Glycerol 3-phosphate transport via ABC system (periplasm) | ATP [cytosol] + H2O [cytosol] + Glycerol 3-phosphate [periplasm] -> ADP [cytosol] + Glycerol 3-phosphate [cytosol] + H+ [cytosol] + Phosphate [cytosol] | several | 3.6.3.20 | C812_RS04725 and C812_RS05485 and C812_RS11235 and C812_RS20560 | -
Glycerol transport via channel (periplasm) | Glycerol [cytosol] <-> Glycerol [periplasm] | several | - | none (spontaneous) | -
H2O transport via diffusion (periplasm) | H2O [periplasm] <-> H2O [cytosol] | several | - | none (spontaneous) | -
Hydrogen transport diffusion (periplasm) | H2 [periplasm] <-> H2 [cytosol] | several | - | none (spontaneous) | -
L-histidine transport via ABC system (periplasm) | ATP [cytosol] + H2O [cytosol] + L-Histidine [periplasm] -> ADP [cytosol] + H+ [cytosol] + L-Histidine [cytosol] + Phosphate [cytosol] | several | 3.6.3.21 | C812_RS13650 and C812_RS13655 | -
L-histidine reversible transport via proton symport (periplasm) | H+ [periplasm] + L-Histidine [periplasm] <-> H+ [cytosol] + L-Histidine [cytosol] | several | - | C812_RS09965 | -
L-isoleucine transport via ABC system (periplasm) | ATP [cytosol] + H2O [cytosol] + L-Isoleucine [periplasm] -> ADP [cytosol] + H+ [cytosol] + L-Isoleucine [cytosol] + Phosphate [cytosol] | several | - | C812_RS06630 and C812_RS06635 and C812_RS06640 and C812_RS06645 and C812_RS06650 | -
Isethionate transport via ABC system (periplasm) | ATP [cytosol] + H2O [cytosol] + Isethionic acid [periplasm] -> ADP [cytosol] + H+ [cytosol] + Isethionic acid [cytosol] + Phosphate [cytosol] | several | - | - | -
Lactose transport via proton aniport (periplasm) | Lactose [cytosol] + H+ [periplasm] -> H+ [cytosol] + Lactose [periplasm] | several | - | C812_RS19575 | -
L-leucine transport via ABC system (periplasm) | ATP [cytosol] + H2O [cytosol] + L-Leucine [periplasm] -> ADP [cytosol] + H+ [cytosol] + L-Leucine [cytosol] + Phosphate [cytosol] | several | - | (C812_RS06635 and C812_RS06640 and C812_RS06645 and C812_RS06650) or (C812_RS06630 and C812_RS06635 and C812_RS06640 and C812_RS06645 and C812_RS06650) | -
L-lysine transport via ABC system (periplasm) | ATP [cytosol] + H2O [cytosol] + L-Lysine [periplasm] -> ADP [cytosol] + H+ [cytosol] + L-Lysine [cytosol] + Phosphate [cytosol] | several | 3.6.3.21 | C812_RS13650 and C812_RS13655 | -
Methanol reversible transport via diffusion (periplasm) | Methanol [periplasm] <-> Methanol [cytosol] | several | - | none (spontaneous) | -
Methanesulfonate transport via ABC system (periplasm) | ATP [cytosol] + H2O [cytosol] + Methanesulfonate [periplasm] -> ADP [cytosol] + H+ [cytosol] + Methanesulfonate [cytosol] + Phosphate [cytosol] | several | - | - | -
Oxalate:Formate antiporter (periplasm) | Formate [cytosol] + Oxalate [periplasm] <-> Oxalate [cytosol] + Formate [periplasm] | several | - | C812_RS16580 | -
Phosphatidate transport via ABC system (n-C12:0, periplasm) | ATP [cytosol] + H2O [cytosol] + 1,2-didodecanoyl-sn-glycerol 3-phosphate [cytosol] -> ADP [cytosol] + H+ [cytosol] + Phosphate [cytosol] + 1,2-didodecanoyl-sn-glycerol 3-phosphate [periplasm] | several | - | C812_RS06765 or C812_RS08930 | -
Phosphatidate transport via ABC system (n-C14:0, periplasm) | ATP [cytosol] + H2O [cytosol] + 1,2-ditetradecanoyl-sn-glycerol 3-phosphate [cytosol] -> ADP [cytosol] + H+ [cytosol] + Phosphate [cytosol] + 1,2-ditetradecanoyl-sn-glycerol 3-phosphate [periplasm] | several | - | C812_RS06765 or C812_RS08930 | -
Phosphatidate transport via ABC system (n-C16:0, periplasm) | ATP [cytosol] + H2O [cytosol] + 1,2-dihexadecanoyl-sn-glycerol 3-phosphate [cytosol] -> ADP [cytosol] + H+ [cytosol] + Phosphate [cytosol] + 1,2-dihexadecanoyl-sn-glycerol 3-phosphate [periplasm] | several | - | C812_RS06765 or C812_RS08930 | -
Phosphatidate transport via ABC system (n-C16:1, periplasm) | ATP [cytosol] + H2O [cytosol] + 1,2-dihexadec-9-enoyl-sn-glycerol 3-phosphate [cytosol] -> ADP [cytosol] + H+ [cytosol] + Phosphate [cytosol] + 1,2-dihexadec-9-enoyl-sn-glycerol 3-phosphate [periplasm] | several | - | C812_RS06765 or C812_RS08930 | -
Phosphatidate transport via ABC system (n-C18:1, periplasm) | ATP [cytosol] + H2O [cytosol] + 1,2-dioctadec-11-enoyl-sn-glycerol 3-phosphate [cytosol] -> ADP [cytosol] + H+ [cytosol] + Phosphate [cytosol] + 1,2-dioctadec-11-enoyl-sn-glycerol 3-phosphate [periplasm] | several | - | C812_RS06765 or C812_RS08930 | -
Phosphatidylethanolamine transport via ABC system (n-C12:0, periplasm) | ATP [cytosol] + H2O [cytosol] + Phosphatidylethanolamine (didodecanoyl, n-C12:0) [cytosol] -> ADP [cytosol] + H+ [cytosol] + Phosphate [cytosol] + Phosphatidylethanolamine (didodecanoyl, n-C12:0) [periplasm] | several | - | C812_RS06765 or C812_RS08930 | -
Phosphatidylethanolamine transport via ABC system (n-C14:0, periplasm) | ATP [cytosol] + H2O [cytosol] + Phosphatidylethanolamine (ditetradecanoyl, n-C14:0) [cytosol] -> ADP [cytosol] + H+ [cytosol] + Phosphate [cytosol] + Phosphatidylethanolamine (ditetradecanoyl, n-C14:0) [periplasm] | several | - | C812_RS06765 or C812_RS08930 | -
Phosphatidylethanolamine transport via ABC system (n-C14:1, periplasm) | ATP [cytosol] + H2O [cytosol] + Phosphatidylethanolamine (ditetradec-7-enoyl, n-C14:1) [cytosol] -> ADP [cytosol] + H+ [cytosol] + Phosphate [cytosol] + Phosphatidylethanolamine (ditetradec-7-enoyl, n-C14:1) [periplasm] | several | - | C812_RS06765 or C812_RS08930 | -
Phosphatidylethanolamine transport via ABC system (n-C16:0, periplasm) | ATP [cytosol] + H2O [cytosol] + Phosphatidylethanolamine (dihexadecanoyl, n-C16:0) [cytosol] -> ADP [cytosol] + H+ [cytosol] + Phosphate [cytosol] + Phosphatidylethanolamine (dihexadecanoyl, n-C16:0) [periplasm] | several | - | C812_RS06765 or C812_RS08930 | -
Phosphatidylethanolamine transport via ABC system (n-C16:1, periplasm) | ATP [cytosol] + H2O [cytosol] + Phosphatidylethanolamine (dihexadec-9enoyl, n-C16:1) [cytosol] -> ADP [cytosol] + H+ [cytosol] + Phosphate [cytosol] + Phosphatidylethanolamine (dihexadec-9enoyl, n-C16:1) [periplasm] | several | - | C812_RS06765 or C812_RS08930 | -
Phosphatidylethanolamine transport via ABC system (n-C18:0, periplasm) | ATP [cytosol] + H2O [cytosol] + Phosphatidylethanolamine (dioctadecanoyl, n-C18:0) [cytosol] -> ADP [cytosol] + H+ [cytosol] + Phosphate [cytosol] + Phosphatidylethanolamine (dioctadecanoyl, n-C18:0) [periplasm] | several | - | C812_RS06765 or C812_RS08930 | -
Phosphatidylethanolamine transport via ABC system (n-C18:1, periplasm) | ATP [cytosol] + H2O [cytosol] + Phosphatidylethanolamine (dioctadec-11-enoyl, n-C18:1) [cytosol] -> ADP [cytosol] + H+ [cytosol] + Phosphate [cytosol] + Phosphatidylethanolamine (dioctadec-11-enoyl, n-C18:1) [periplasm] | several | - | C812_RS06765 or C812_RS08930 | -
Phosphatidylglycerol transport via ABC system (n-C12:0, periplasm) | ATP [cytosol] + H2O [cytosol] + Phosphatidylglycerol (didodecanoyl, n-C12:0) [cytosol] -> ADP [cytosol] + H+ [cytosol] + Phosphate [cytosol] + Phosphatidylglycerol (didodecanoyl, n-C12:0) [periplasm] | several | - | C812_RS06765 or C812_RS08930 | -
Phosphatidylglycerol transport via ABC system (n-C14:1, periplasm) | ATP [cytosol] + H2O [cytosol] + Phosphatidylglycerol (ditetradec-7-enoyl, n-C14:1) [cytosol] -> ADP [cytosol] + H+ [cytosol] + Phosphate [cytosol] + Phosphatidylglycerol (ditetradec-7-enoyl, n-C14:1) [periplasm] | several | - | C812_RS06765 or C812_RS08930 | -
Phosphatidylglycerol transport via ABC system (n-C16:0, periplasm) | ATP [cytosol] + H2O [cytosol] + Phosphatidylglycerol (dihexadecanoyl, n-C16:0) [cytosol] -> ADP [cytosol] + H+ [cytosol] + Phosphate [cytosol] + Phosphatidylglycerol (dihexadecanoyl, n-C16:0) [periplasm] | several | - | C812_RS06765 or C812_RS08930 | -
Phosphatidylglycerol transport via ABC system (n-C18:0, periplasm) | ATP [cytosol] + H2O [cytosol] + Phosphatidylglycerol (dioctadecanoyl, n-C18:0) [cytosol] -> ADP [cytosol] + H+ [cytosol] + Phosphate [cytosol] + Phosphatidylglycerol (dioctadecanoyl, n-C18:0) [periplasm] | several | - | C812_RS06765 or C812_RS08930 | -
Phosphatidylglycerophosphate transport via ABC system (n-C14:1, periplasm) | ATP [cytosol] + H2O [cytosol] + Phosphatidylglycerophosphate (ditetradec-7-enoyl, n-C14:1) [cytosol] -> ADP [cytosol] + H+ [cytosol] + Phosphate [cytosol] + Phosphatidylglycerophosphate (ditetradec-7-enoyl, n-C14:1) [periplasm] | several | - | C812_RS06765 or C812_RS08930 | -
L-phenylalanine reversible transport via proton symport (periplasm) | H+ [periplasm] + L-Phenylalanine [periplasm] <-> H+ [cytosol] + L-Phenylalanine [cytosol] | several | - | C812_RS09965 or C812_RS13110 | -
Na+/Propionate symporter (periplasm) | Sodium [periplasm] + Propionate (n-C3:0) [periplasm] -> Sodium [cytosol] + Propionate (n-C3:0) [cytosol] | several | - | - | -
L-Prolinylglycine (Pro-Gly) transport via ABC system (periplasm) | ATP [cytosol] + H2O [cytosol] + L-Prolinylglycine [periplasm] -> ADP [cytosol] + H+ [cytosol] + Phosphate [cytosol] + L-Prolinylglycine [cytosol] | several | - | C812_RS02355 and C812_RS02360 and C812_RS02365 and nikC and C812_RS02370 | -
L-proline reversible transport via proton symport (periplasm) | H+ [periplasm] + L-Proline [periplasm] <-> H+ [cytosol] + L-Proline [cytosol] | several | - | C812_RS13110 | -
Putrescine transport via ABC system (periplasm) | ATP [cytosol] + H2O [cytosol] + Putrescine [periplasm] -> ADP [cytosol] + H+ [cytosol] + Phosphate [cytosol] + Putrescine [cytosol] | several | 3.6.3.31 | C812_RS20560 | -
D-ribose transport via ABC system (periplasm) | ATP [cytosol] + H2O [cytosol] + D-Ribose [periplasm] -> ADP [cytosol] + H+ [cytosol] + Phosphate [cytosol] + D-Ribose [cytosol] | several | 3.6.3.17 | C812_RS08675 and rbsB and C812_RS19885 and rbsD | -
Salmochelin S4 transport via ABC system periplasm | ATP [cytosol] + H2O [cytosol] + Salmochelin-S4 [cytosol] -> ADP [cytosol] + H+ [cytosol] + Phosphate [cytosol] + Salmochelin-S4 [periplasm] | several | - | WP_016313201.1 | -
L-serine via sodium symport (periplasm) | Sodium [periplasm] + L-Serine [periplasm] -> Sodium [cytosol] + L-Serine [cytosol] | several | - | sstT | -
Sulfite transport via ABC system (periplasm) | ATP [cytosol] + H2O [cytosol] + Sulfite [periplasm] -> ADP [cytosol] + H+ [cytosol] + Phosphate [cytosol] + Sulfite [cytosol] | several | - | C812_RS12825 and cysW and cysT and C812_RS15945 | -
Sulfoacetate transport via ABC system (periplasm) | ATP [cytosol] + H2O [cytosol] + Sulfoacetate [periplasm] -> ADP [cytosol] + H+ [cytosol] + Phosphate [cytosol] + Sulfoacetate [cytosol] | several | - | - | -
Taurine transport via ABC system (periplasm) | ATP [cytosol] + H2O [cytosol] + Taurine [periplasm] -> ADP [cytosol] + H+ [cytosol] + Phosphate [cytosol] + Taurine [cytosol] | several | 3.6.3.36 | - | -
L-threonine transport via ABC system (periplasm) | ATP [cytosol] + H2O [cytosol] + L-Threonine [periplasm] -> ADP [cytosol] + H+ [cytosol] + Phosphate [cytosol] + L-Threonine [cytosol] | several | - | C812_RS06630 and C812_RS06635 and C812_RS06640 and C812_RS06645 and C812_RS06650 | -
L-threonine reversible transport via proton symport (periplasm) | H+ [periplasm] + L-Threonine [periplasm] <-> H+ [cytosol] + L-Threonine [cytosol] | several | - | - | -
L-threonine  via sodium symport (periplasm) | Sodium [periplasm] + L-Threonine [periplasm] -> Sodium [cytosol] + L-Threonine [cytosol] | several | - | sstT | -
L-tyrosine reversible transport via proton symport (periplasm) | H+ [periplasm] + L-Tyrosine [periplasm] <-> H+ [cytosol] + L-Tyrosine [cytosol] | several | - | C812_RS09965 or C812_RS13110 | -
Uracil transport in via proton symport (periplasm) | H+ [periplasm] + Uracil [periplasm] -> H+ [cytosol] + Uracil [cytosol] | several | - | uraA | -
Uridine transport in via proton symport (periplasm) | H+ [periplasm] + Uridine [periplasm] <-> H+ [cytosol] + Uridine [cytosol] | several | - | - | -
L-valine transport via ABC system (periplasm) | ATP [cytosol] + H2O [cytosol] + L-Valine [periplasm] -> ADP [cytosol] + H+ [cytosol] + Phosphate [cytosol] + L-Valine [cytosol] | several | - | C812_RS06630 and C812_RS06635 and C812_RS06640 and C812_RS06645 and C812_RS06650 | -
D-xylose transport via ABC system (periplasm) | ATP [cytosol] + H2O [cytosol] + D-Xylose [periplasm] -> ADP [cytosol] + H+ [cytosol] + Phosphate [cytosol] + D-Xylose [cytosol] | several | - | C812_RS13965 and xylF and WP_051134991.1 | -
4-aminobutyrate transport in via proton symport (periplasm) | 4-Aminobutanoate [periplasm] + H+ [periplasm] -> 4-Aminobutanoate [cytosol] + H+ [cytosol] | several | - | C812_RS00800 | -
4-aminobutyrate/glutamate antiport (periplasm) | 4-Aminobutanoate [cytosol] + L-Glutamate [periplasm] <-> L-Glutamate [cytosol] + 4-Aminobutanoate [periplasm] | several | - | - | -
L-cysteine export via ABC system (cytoplasm to periplasm) | ATP [cytosol] + L-Cysteine [cytosol] + H2O [cytosol] -> ADP [cytosol] + H+ [cytosol] + Phosphate [cytosol] + L-Cysteine [periplasm] | several | 3.6.3.21 | cydC and cydD | -
L-cysteine uptake via ABC system (periplasm) | ATP [cytosol] + H2O [cytosol] + L-Cysteine [periplasm] -> ADP [cytosol] + L-Cysteine [cytosol] + H+ [cytosol] + Phosphate [cytosol] | several | 3.6.3.21 | C812_RS03300 and C812_RS14230 and C812_RS03295 | -
Glutathione export via ABC system (cytoplasm to periplasm) | ATP [cytosol] + Reduced glutathione [cytosol] + H2O [cytosol] -> ADP [cytosol] + H+ [cytosol] + Phosphate [cytosol] + Reduced glutathione [periplasm] | several | - | C812_RS08955 or (cydC and cydD) | -
Reduced glutathione via ABC system (periplasm) | ATP [cytosol] + H2O [cytosol] + Reduced glutathione [periplasm] -> ADP [cytosol] + Reduced glutathione [cytosol] + H+ [cytosol] + Phosphate [cytosol] | several | - | WP_016310880.1 and nikC and C812_RS14180 and C812_RS14185 | -
Melibiose transport in via symport (periplasm) | H+ [periplasm] + Melibiose [periplasm] -> H+ [cytosol] + Melibiose [cytosol] | several | - | C812_RS16095 | -
Melibiose transport in via antiport (periplasm) | Melibiose [cytosol] + H+ [periplasm] -> H+ [cytosol] + Melibiose [periplasm] | several | - | C812_RS19575 | -